220927.3 (emmamglass/ProbioticsAndWomensHealth): Nicotinate and nicotinamide metabolism
Organism: Mycobacterium saskatchewanense
27 reactions and 39 genes.
The model file names no subsystems; reactions are grouped by the subsystem or pathway that their identifiers have in BiGG, VMH, KEGG or MetaCyc, so a group may be only a fragment of its pathway.
Gene identifiers with a prefix, such as cfus:CYFUS_009099, appear to be sequence matches in KEGG and can belong to other species.

1. N-Formylmaleamic Acid Amidohydrolase, EC 3.5.1.106
   N-Formyl maleamic acid + H2O <-> Maleamate + Formate + H+  (cytosol)
   Genes: cfus:CYFUS_009099

2. Maleamate Amidohydrolase, EC 3.5.1.107
   Maleate + NH3 <-> H2O + Maleamate  (cytosol)
   Genes: lrz:BJI69_15095

3. Rxnbwi-19.X, EC 2.7.1.23
   ATP + NAD <-> NADP + ADP + H+  (cytosol)
   Genes: mfj:MFLOJ_08930 or ams:AMIS_66040

4. L-Aspartate Oxidase, EC 1.4.3.16
   O2 + L-Aspartate -> Iminoaspartate + H2O2  (cytosol)
   Genes: mid:MIP_04481

5. L-aspartate:NADP+ oxidoreductase (deaminating), EC 1.4.1.21
   NADP + L-Aspartate <-> NADPH + H+ + Iminoaspartate  (cytosol)
   Genes: ldn:H9L06_04415

6. L-aspartate:NAD+ oxidoreductase (deaminating), EC 1.4.1.21
   NAD + L-Aspartate <-> NADH + H+ + Iminoaspartate  (cytosol)
   Genes: ldn:H9L06_04415

7. Quinolinate Synthase, EC 2.5.1.72
   Glycerone-phosphate + Iminoaspartate -> 2 H2O + Phosphate + H+ + Quinolinate  (cytosol)
   Genes: mfj:MFLOJ_10030 or saga:M5M_19155

8. Nicotinate-Nucleotide:Pyrophosphate Phosphoribosyltransferase (Carboxylating), EC 2.4.2.19
   H+ + PRPP + Quinolinate -> CO2 + PPi + Nicotinate ribonucleotide  (cytosol)

9. Nicotinate Phosphoribosyltransferase, EC 2.4.2.11
   Nicotinate ribonucleotide + PPi <-> PRPP + Niacin  (cytosol)
   Genes: mav:MAV_1550 or aaxa:NCTC10138_01451

10. Nicotinamide-D-Ribonucleotide:Diphosphate Phospho-Alpha-D-Ribosyltransferase, EC 2.4.2.12
   PRPP + Nicotinamide -> PPi + Nicotinamide ribonucleotide  (cytosol)
   Genes: mhas:MHAS_04200 or pdx:Psed_2146 or acry:AC20117_22615

11. Nicotinamide-D-ribonucleotide amidohydrolase, EC 3.5.1.42
   Nicotinamide ribonucleotide + H2O <-> NH3 + Nicotinate ribonucleotide  (cytosol)
   Genes: mhas:MHAS_04198 or mit:OCO_26340

12. Atp:Nicotinamide-Nucleotide Adenylyltransferase, Nucleus, EC 2.7.7.1, 2.7.7.18
   ATP + Nicotinate ribonucleotide -> Deamido-NAD + PPi  (cytosol)
   Genes: mul:MUL_3692 or mmal:CKJ54_07760 or gsn:YC6258_02135

13. Deamino-NAD+ nucleotidohydrolase, EC 3.6.1.22, 3.6.1.9
   H2O + Deamido-NAD <-> AMP + 2 H+ + Nicotinate ribonucleotide  (cytosol)
   Genes: mpa:MAP_3299c or mavi:RC58_02345

14. Nicotinate D-ribonucleotide phosphohydrolase, EC 3.1.3.5
   H2O + Nicotinate ribonucleotide -> Phosphate + Nicotinate D-ribonucleoside  (cytosol)
   Genes: bana:BARAN1_0251

15. Nicotinate D-ribonucleoside:orthophosphate ribosyltransferase, EC 2.4.2.1
   Nicotinate D-ribonucleoside + Phosphate <-> Niacin + H+ + Ribose 1-phosphate  (cytosol)
   Genes: mid:MIP_06252

16. Nicotinamidase, EC 3.5.1.19, 3.5.1.4
   H2O + Nicotinamide <-> NH3 + Niacin  (cytosol)
   Genes: mmin:MMIN_37020 or mav:MAV_2472 or sfu:Sfum_2603

17. nicotinate:cytochrome 6-oxidoreductase (hydroxylating), EC 1.17.2.1
   2 Ferricytochrome + H2O + Niacin <-> 2 Ferrocytochrome + 6-Hydroxynicotinate + 2 H+  (cytosol)
   Genes: mll:B1R94_09315 or mll:B1R94_09310

18. N-Ribosylnicotinamide:orthophosphate ribosyltransferase, EC 2.4.2.1
   N-Ribosylnicotinamide + Phosphate <-> Nicotinamide + H+ + Ribose 1-phosphate  (cytosol)
   Genes: mid:MIP_06252

19. Nad(+) Synthase (Glutamine-Hydrolysing), EC 6.3.5.1
   H2O + ATP + L-Glutamine + Deamido-NAD -> NAD + PPi + AMP + L-Glutamate + 2 H+  (cytosol)
   Genes: mmal:CKJ54_07725 or achr:C2U31_17585

20. Atp:Nicotinamide-Nucleotide Adenylyltransferase, Nucleus, EC 2.7.7.1, 2.7.7.18
   ATP + Nicotinamide ribonucleotide <-> NAD + PPi  (cytosol)
   Genes: mul:MUL_3692 or mmal:CKJ54_07760 or gsn:YC6258_02135

21. Nicotinamide ribonucleotide phosphohydrolase, EC 3.1.3.5
   H2O + Nicotinamide ribonucleotide <-> Phosphate + N-Ribosylnicotinamide  (cytosol)
   Genes: bana:BARAN1_0251

22. N-ribosylnicotinamide ribohydrolase, EC 3.2.2.-, 3.2.2.1
   H2O + N-Ribosylnicotinamide -> beta-D-Ribofuranose + H+ + Nicotinamide  (cytosol)
   Genes: mhad:B586_18110 or psey:GU243_21610

23. Nad(P)(+) Transhydrogenase (B-Specific), EC 1.6.1.1, 1.6.1.2, 1.6.1.3
   NAD + NADPH <-> NADH + NADP  (cytosol)
   Genes: mfj:MFLOJ_32100 or mav:MAV_5140 or mfj:MFLOJ_15410 or mpa:MAP_2829 or mchi:AN480_25785

24. NAD diphosphatase, EC 3.6.1.22, 3.6.1.9
   H2O + NAD -> AMP + 2 H+ + Nicotinamide ribonucleotide  (cytosol)
   Genes: mpa:MAP_3299c or mavi:RC58_02345

25. 6-hydroxypseudooxynicotinemonooxygenase, EC 1.14.18.-
   2 6-Hydroxypseudooxynicotine + O2 -> 2 2,6-Dihydroxypseudooxynicotine  (cytosol)
   Genes: rop:ROP_27510

26. 2,6-dihydroxypseudooxynicotinehydrolase, EC 3.7.1.-, 3.7.1.19
   H2O + 2,6-Dihydroxypseudooxynicotine <-> 4-Methylaminobutyrate + 2,6-Dihydroxypyridine + H+  (cytosol)
   Genes: roa:Pd630_LPD07472

27. 2,3-Dimethylmalate pyruvate-lyase, EC 4.1.3.32
   2,3-Dimethylmalate <-> Pyruvate + Propionate  (cytosol)
   Genes: paut:Pdca_36590